Folate biosynthesis in Helicobacter pylori 26695
Subsystem of HP (mendessoares/MMinte), a genome-scale metabolic model of Helicobacter pylori 26695. It holds 3 reactions and 3 genes.
The model file names no subsystems; reactions are grouped by the subsystem or pathway that their identifiers have in BiGG, VMH, KEGG or MetaCyc, so a group may be only a fragment of its pathway.

- Dihydroneopterin -> 2 Amino 4 hydroxy 6 hydroxymethyl 7 8 dihydropteridine C7H9N5O2 + Glycolaldehyde + H+ in the cytosol. dihydroneopterin aldolase, encoded by HP1510.
- 2 Amino 4 hydroxy 6 hydroxymethyl 7 8 dihydropteridine C7H9N5O2 + 4-Aminobenzoate -> Dihydropteroate + H2O in the cytosol. dihydropteroate synthase, encoded by HP1232.
- Chorismate [[] + Ammonium [cytosol] -> 4-amino-4-deoxychorismate [cytosol] + H2O [cytosol]. pabb (EC 2.6.1.85), encoded by HP0293.

Genes: HP1510, HP1232, HP0293